One subsystem of Streptococcus_criceti_MAG_01_testmultiplegenomes (TheMEMOLab/SalmonMicrobialGenomeAtlas_SMGA), a genome-scale metabolic model of Streptococcus criceti: 3 reactions and 2 genes.
The model file names no subsystems; reactions are grouped by the subsystem or pathway that their identifiers have in BiGG, VMH, KEGG or MetaCyc, so a group may be only a fragment of its pathway.

- H2O + 2-Phosphoglycolate → Phosphate + Glycolate in the cytosol. 2 Phosphoglycolate phosphohydrolase (EC 3.1.3.18), encoded by Streptococcus_criceti_MAG_01__testmultiplegenomes.RAST.CDS.2083.
- NAD+ + glyc_R ⇌ H+ + NADH + 2-Hydroxy-3-oxopropanoate in the cytosol. Glycerate NAD plus oxidoreductase (EC 1.1.1.60), encoded by Streptococcus_criceti_MAG_01__testmultiplegenomes.RAST.CDS.112.
- NADP+ + glyc_R ⇌ H+ + NADPH + 2-Hydroxy-3-oxopropanoate in the cytosol. Glycerate NADP plus oxidoreductase (EC 1.1.1.60), encoded by Streptococcus_criceti_MAG_01__testmultiplegenomes.RAST.CDS.112.

Subsystem: Glyoxylate and dicarboxylate metabolism